AGORA2 Streptococcus pneumoniae England14 9: Squalene and cholesterol synthesis
Organism: Streptococcus pneumoniae England14 9
5 reactions and 5 genes.

- Coenzyme A + proton + Hydroxymethylglutaryl-CoA ⇌ Acetoacetyl-CoA + Acetyl-CoA + Water in the cytosol. Hydroxymethylglutaryl CoA synthase (EC 2.3.3.10), encoded by CN75_RS10960.
- ATP + (R)-mevalonate → (R)-5-phosphonatomevalonate(3-) + ADP + proton in the cytosol. Mevalonate Kinase (ATP) Cytosol, encoded by CN75_RS04885.
- (R)-5-phosphonatomevalonate(3-) + ATP → (R)-5-Diphosphomevalonate + ADP in the cytosol. Phosphomevalonate Kinase, Cytosol, encoded by CN75_RS04895.
- (R)-5-Diphosphomevalonate + ATP → ADP + Carbon dioxide + Isopentenyl diphosphate + hydrogenphosphate in the cytosol. Diphosphomevalonate Decarboxylase, Cytosol, encoded by CN75_RS04890.
- Isopentenyl diphosphate ⇌ Dimethylallyl diphosphate in the cytosol. Isopentenyl-Diphosphate D-Isomerase (EC 5.3.3.2), encoded by CN75_RS04900.